Pathway: Alanine, aspartate and glutamate metabolism - Ochrobactrum sp. BTU1
KEGG pathway occ00250
Organism: Ochrobactrum sp. BTU1 (Prokaryotes > Bacteria > Alphaproteobacteria > Ochrobactrum)
Derived from the reference map by orthology, which does not show that the pathway is active here.
Only part of this genome's gene assignments is listed here.
Class: Metabolism > Amino acid metabolism

Reactions:
- Succinate semialdehyde => Succinate. Succinate semialdehyde + NAD+ + H2O <=> Succinate + NADH + H+ (R00713, EC 1.2.1.16). Catalysed by succinate-semialdehyde dehydrogenase / glutarate-semialdehyde dehydrogenase: KMS41_25040.
- Succinate semialdehyde => Succinate. Succinate semialdehyde + NADP+ + H2O <=> Succinate + NADPH + H+ (R00714, EC 1.2.1.16, 1.2.1.79). Catalysed by succinate-semialdehyde dehydrogenase / glutarate-semialdehyde dehydrogenase: KMS41_25040.
- L-Glutamate <=> Ammonia + 2-Oxoglutarate. L-Glutamate + NADP+ + H2O <=> 2-Oxoglutarate + Ammonia + NADPH + H+ (R00248, EC 1.4.1.13). Catalysed by glutamate synthase (NADPH) large chain: gltB (KMS41_12300).
- L-Glutamine + 2-Oxoglutarate => L-Glutamate. 2 L-Glutamate + NADP+ <=> L-Glutamine + 2-Oxoglutarate + NADPH + H+ (R00114, EC 1.4.1.13). Catalysed by glutamate synthase (NADPH) large chain: gltB.
- L-Glutamate => L-Glutamine. ATP + L-Glutamate + Ammonia <=> ADP + Orthophosphate + L-Glutamine (R00253, EC 6.3.1.2). Catalysed by glutamine synthetase: KMS41_13225, KMS41_26310.
- L-Glutamine => Ammonia + L-Glutamate. L-Glutamine + H2O <=> L-Glutamate + Ammonia (R00256, EC 3.5.1.2, 6.3.5.5). Catalysed by glutaminase: KMS41_26775; carbamoyl-phosphate synthase large subunit: carB (KMS41_07380); carbamoyl-phosphate synthase small subunit: carA (KMS41_07370); phosphoribosylformylglycinamidine synthase subunit PurQ / glutaminase: purQ (KMS41_04050).
- L-Glutamine => Carbamoyl phosphate. 2 ATP + L-Glutamine + HCO3- + H2O <=> 2 ADP + Orthophosphate + L-Glutamate + Carbamoyl phosphate (R00575, EC 6.3.5.5). Catalysed by carbamoyl-phosphate synthase large subunit: carB; carbamoyl-phosphate synthase small subunit: carA.
- (S)-1-Pyrroline-5-carboxylate <=> L-Glutamate. (S)-1-Pyrroline-5-carboxylate + NAD+ + 2 H2O <=> L-Glutamate + NADH + H+ (R00707, EC 1.2.1.88). Catalysed by RHH-type transcriptional regulator, proline utilization regulon repressor / proline dehydrogenase / delta 1-pyrroline-5-carboxylate dehydrogenase: putA (KMS41_15620).
- (S)-1-Pyrroline-5-carboxylate <=> L-Glutamate. (S)-1-Pyrroline-5-carboxylate + NADP+ + 2 H2O <=> L-Glutamate + NADPH + H+ (R00708, EC 1.2.1.88). Catalysed by RHH-type transcriptional regulator, proline utilization regulon repressor / proline dehydrogenase / delta 1-pyrroline-5-carboxylate dehydrogenase: putA.
- L-Aspartate <=> Oxaloacetate. L-Aspartate + 2-Oxoglutarate <=> Oxaloacetate + L-Glutamate (R00355, EC 2.6.1.1). Catalysed by aspartate aminotransferase: KMS41_07415, KMS41_22500, KMS41_24230.
- N-(L-Arginino)succinate => Fumarate. N-(L-Arginino)succinate <=> Fumarate + L-Arginine (R01086, EC 4.3.2.1). Catalysed by argininosuccinate lyase: argH (KMS41_10075), argH (KMS41_17470).
